# Cardiolipin Biosynthesis CL(14:0/15:0/18:2(9Z,11Z)/23:0) (SMP0199425, PW201118)

Organism: Homo sapiens
Category: Metabolic

## Description
Cardiolipin (CL) is an important component of the inner mitochondrial membrane where it constitutes about 20% of the total lipid composition. It is essential for the optimal function of numerous enzymes that are involved in mitochondrial energy metabolism (Wikipedia). Cardiolipin biosynthesis occurs mainly in the mitochondria, but there also exists an alternative synthesis route for CDP-diacylglycerol that takes place in the endoplasmic reticulum. This second route may supplement this pathway. All membrane-localized enzymes are coloured dark green in the image. First, dihydroxyacetone phosphate (or glycerone phosphate) from glycolysis is used by the cytosolic enzyme glycerol-3-phosphate dehydrogenase [NAD(+)] to synthesize sn-glycerol 3-phosphate. Second, the mitochondrial outer membrane enzyme glycerol-3-phosphate acyltransferase esterifies an acyl-group to the sn-1 position of sn-glycerol 3-phosphate to form 1-acyl-sn-glycerol 3-phosphate (lysophosphatidic acid or LPA). Third, the enzyme 1-acyl-sn-glycerol-3-phosphate acyltransferase converts LPA into phosphatidic acid (PA or 1,2-diacyl-sn-glycerol 3-phosphate) by esterifying an acyl-group to the sn-2 position of the glycerol backbone. PA is then transferred to the inner mitochondrial membrane to continue cardiolipin synthesis. Fourth, magnesium-dependent phosphatidate cytidylyltransferase catalyzes the conversion of PA into CDP-diacylglycerol. Fifth, CDP-diacylglycerol--glycerol-3-phosphate 3-phosphatidyltransferase synthesizes phosphatidylglycerophosphate (PGP). Sixth, phosphatidylglycerophosphatase and protein-tyrosine phosphatase dephosphorylates PGP to form phosphatidylglycerol (PG). Last, cardiolipin synthase catalyzes the synthesis of cardiolipin by transferring a phosphatidyl group from a second CDP-diacylglycerol to PG. It requires a divalent metal cation cofactor.

## References
PMID 16678169, PMID 21173190, PMID 22409430, PMID 18238778, PMID 16460752, PMID 24549054, PMID 7772607, PMID 14702039, PMID 17974005